A KEGG organism pathway
Organism: Agrobacterium fabrum (Prokaryotes > Bacteria > Alphaproteobacteria > Agrobacterium)
Genes are placed on KEGG's reference pathway by orthology. The organism may not use every step.

Reaction sequence 1
1. ADP => dADP. dADP + Thioredoxin disulfide + H2O <=> Thioredoxin + ADP (R02017, EC 1.17.4.1). Catalysed by ribonucleoside-diphosphate reductase alpha chain: nrdE (Atu0070), nrdE (Atu1733); ribonucleoside-diphosphate reductase beta chain: nrdF (Atu0071).
2. dADP <=> dATP. ATP + dADP <=> ADP + dATP (R01137, EC 2.7.4.6). Catalysed by nucleoside-diphosphate kinase: ndk (Atu1122).
3. New starting compound: GDP => dGDP. dGDP + Thioredoxin disulfide + H2O <=> GDP + Thioredoxin (R02019, EC 1.17.4.1). Catalysed by ribonucleoside-diphosphate reductase alpha chain: nrdE; ribonucleoside-diphosphate reductase beta chain: nrdF.
4. dGDP <=> dGTP. ATP + dGDP <=> ADP + dGTP (R01857, EC 2.7.4.6). Catalysed by nucleoside-diphosphate kinase: ndk.
5. New starting compound: CDP => dCDP. dCDP + Thioredoxin disulfide + H2O <=> Thioredoxin + CDP (R02024, EC 1.17.4.1). Catalysed by ribonucleoside-diphosphate reductase alpha chain: nrdE; ribonucleoside-diphosphate reductase beta chain: nrdF.
6. dCDP <=> dCTP. ATP + dCDP <=> ADP + dCTP (R02326, EC 2.7.4.6). Catalysed by nucleoside-diphosphate kinase: ndk.
7. New starting compound: UDP <=> dUDP. dUDP + Thioredoxin disulfide + H2O <=> Thioredoxin + UDP (R02018, EC 1.17.4.1). Catalysed by ribonucleoside-diphosphate reductase alpha chain: nrdE; ribonucleoside-diphosphate reductase beta chain: nrdF.
8. dUDP <=> dUTP. ATP + dUDP <=> ADP + dUTP (R02331, EC 2.7.4.6). Catalysed by nucleoside-diphosphate kinase: ndk.

Reaction sequence 2
1. UDP <=> dUDP. Reaction R02018 (nrdE, nrdF), as in step 7 of reaction sequence 1.
2. dUDP <=> dUTP. Reaction R02331 (ndk), as in step 8 of reaction sequence 1.
3. dUTP => dUMP. dUTP + H2O <=> dUMP + Diphosphate (R02100, EC 3.6.1.23). Catalysed by dUTP diphosphatase: dut (Atu0314).
4. dUMP => dTMP. dUMP + 5,10-Methylenetetrahydrofolate <=> Dihydrofolate + dTMP (R02101, EC 2.1.1.45). Catalysed by thymidylate synthase: thyA (Atu2047).
5. dTMP => dTDP. ATP + dTMP <=> ADP + dTDP (R02094, EC 2.7.4.9). Catalysed by dTMP kinase: tmk (Atu1498).
6. dTDP <=> dTTP. ATP + dTDP <=> ADP + dTTP (R02093, EC 2.7.4.6). Catalysed by nucleoside-diphosphate kinase: ndk.

Reaction sequence 3
1. IMP => Xanthosine 5'-phosphate. IMP + NAD+ + H2O <=> Xanthosine 5'-phosphate + NADH + H+ (R01130, EC 1.1.1.205). Catalysed by IMP dehydrogenase: guaB (Atu0624).
2. Xanthosine 5'-phosphate => GMP. ATP + Xanthosine 5'-phosphate + Ammonia <=> AMP + Diphosphate + GMP (R01230, EC 6.3.5.2). Catalysed by GMP synthase (glutamine-hydrolysing): guaA (Atu0281), guaA (Atu2658). Alternatively: ATP + Xanthosine 5'-phosphate + L-Glutamine + H2O <=> AMP + Diphosphate + GMP + L-Glutamate (R01231, EC 6.3.5.2). Catalysed by GMP synthase (glutamine-hydrolysing): guaA.
3. GMP <=> GDP. ATP + GMP <=> ADP + GDP (R00332, EC 2.7.4.8). Catalysed by guanylate kinase: gmk (Atu1101).
4. GDP <=> GTP. ATP + GDP <=> ADP + GTP (R00330, EC 2.7.4.6). Catalysed by nucleoside-diphosphate kinase: ndk.

Reaction sequence 4
1. UMP <=> UDP. ATP + UMP <=> ADP + UDP (R00158, EC 2.7.4.22). Catalysed by uridylate kinase: pyrH (Atu1376).
2. UDP <=> UTP. ATP + UDP <=> ADP + UTP (R00156, EC 2.7.4.6). Catalysed by nucleoside-diphosphate kinase: ndk.
3. UTP => CTP. ATP + UTP + Ammonia <=> ADP + Orthophosphate + CTP (R00571, EC 6.3.4.2). Catalysed by CTP synthase: pyrG (Atu1618). Alternatively: ATP + UTP + L-Glutamine + H2O <=> ADP + Orthophosphate + CTP + L-Glutamate (R00573, EC 6.3.4.2). Catalysed by CTP synthase: pyrG.
4. CTP <=> CDP. ATP + CDP <=> ADP + CTP (R00570, EC 2.7.4.6). Catalysed by nucleoside-diphosphate kinase: ndk.

Reaction sequence 5 (genes listed for only part of it)
1. AMP => IMP. Reaction R00181. No gene is listed for this step.
2. IMP => Inosine. IMP + H2O <=> Inosine + Orthophosphate (R01126, EC 3.1.3.5). Catalysed by 5'/3'-nucleotidase: surE (Atu1702); 5'-nucleotidase / UDP-sugar diphosphatase: Atu3770.
3. From the substrate of step 1: AMP => Adenosine. AMP + H2O <=> Adenosine + Orthophosphate (R00183, EC 3.1.3.5). Catalysed by 5'/3'-nucleotidase: surE; 5'-nucleotidase / UDP-sugar diphosphatase: Atu3770.
4. Adenosine => Inosine. Adenosine + H2O <=> Inosine + Ammonia (R01560, EC 3.5.4.4). Catalysed by adenosine deaminase: add (Atu0136); purine-nucleoside/S-methyl-5'-thioadenosine phosphorylase / adenosine deaminase: Atu2215.
5. Inosine <=> Hypoxanthine. Inosine + Orthophosphate <=> Hypoxanthine + alpha-D-Ribose 1-phosphate (R01863, EC 2.4.2.1). Catalysed by purine-nucleoside phosphorylase: deoD (Atu0131); purine-nucleoside/S-methyl-5'-thioadenosine phosphorylase / adenosine deaminase: Atu2215.
6. Hypoxanthine => Xanthine. Hypoxanthine + NAD+ + H2O <=> Xanthine + NADH + H+ (R01768, EC 1.17.1.4). Catalysed by xanthine dehydrogenase YagR molybdenum-binding subunit: Atu5500; xanthine dehydrogenase YagS FAD-binding subunit: Atu5499; xanthine dehydrogenase small subunit: xdhA (Atu2309); xanthine dehydrogenase large subunit: xdhB (Atu2310); xanthine dehydrogenase YagT iron-sulfur-binding subunit: Atu5498.
7. Xanthine => Urate. Xanthine + NAD+ + H2O <=> Urate + NADH + H+ (R02103, EC 1.17.1.4). Catalysed by xanthine dehydrogenase YagR molybdenum-binding subunit: Atu5500; xanthine dehydrogenase YagS FAD-binding subunit: Atu5499; xanthine dehydrogenase small subunit: xdhA; xanthine dehydrogenase large subunit: xdhB; xanthine dehydrogenase YagT iron-sulfur-binding subunit: Atu5498.

Reaction sequence 6
1. IMP => N6-(1,2-Dicarboxyethyl)-AMP. GTP + IMP + L-Aspartate <=> GDP + Orthophosphate + N6-(1,2-Dicarboxyethyl)-AMP (R01135, EC 6.3.4.4). Catalysed by adenylosuccinate synthase: purA (Atu2447).
2. N6-(1,2-Dicarboxyethyl)-AMP => AMP. N6-(1,2-Dicarboxyethyl)-AMP <=> Fumarate + AMP (R01083, EC 4.3.2.2). Catalysed by adenylosuccinate lyase: purB (Atu1841).
3. AMP <=> ADP. ATP + AMP <=> 2 ADP (R00127, EC 2.7.4.3). Catalysed by adenylate kinase: adk (Atu1926).
4. ADP <=> ATP. ATP + NDP <=> ADP + Nucleoside triphosphate (R00331, EC 2.7.4.6). Catalysed by nucleoside-diphosphate kinase: ndk.

Reaction sequence 7
1. GMP => Guanosine. GMP + H2O <=> Guanosine + Orthophosphate (R01227, EC 3.1.3.5). Catalysed by 5'/3'-nucleotidase: surE; 5'-nucleotidase / UDP-sugar diphosphatase: Atu3770.
2. Guanosine <=> Guanine. Guanosine + Orthophosphate <=> Guanine + alpha-D-Ribose 1-phosphate (R02147, EC 2.4.2.1). Catalysed by purine-nucleoside phosphorylase: deoD; purine-nucleoside/S-methyl-5'-thioadenosine phosphorylase / adenosine deaminase: Atu2215.
3. Guanine => Xanthine. Guanine + H2O <=> Xanthine + Ammonia (R01676, EC 3.5.4.3). Catalysed by guanine deaminase: gda (Atu2315).
4. Xanthine => Urate. Reaction R02103 (Atu5500, Atu5499, xdhA, xdhB, Atu5498), as in step 7 of reaction sequence 5.

Further reactions
AMP => Adenine. AMP + H2O <=> Adenine + D-Ribose 5-phosphate (R00182, EC 3.2.2.4). Catalysed by AMP nucleosidase: amn (Atu1006).
Adenine <=> AMP. AMP + Diphosphate <=> Adenine + 5-Phospho-alpha-D-ribose 1-diphosphate (R00190, EC 2.4.2.7). Catalysed by adenine phosphoribosyltransferase: apt (Atu2236).
Adenine => Hypoxanthine. Adenine + H2O <=> Hypoxanthine + Ammonia (R01244, EC 3.5.4.2). Catalysed by adenine deaminase: adeC (Atu2292), adeC (Atu4426).
Hypoxanthine => IMP. IMP + Diphosphate <=> Hypoxanthine + 5-Phospho-alpha-D-ribose 1-diphosphate (R01132, EC 2.4.2.8). Catalysed by hypoxanthine phosphoribosyltransferase: hpt (Atu3604).
dGTP => Deoxyguanosine. dGTP + H2O <=> Deoxyguanosine + Triphosphate (R01856, EC 3.1.5.1). Catalysed by dGTPase: dgt (Atu1712).
dGMP => Deoxyguanosine. dGMP + H2O <=> Deoxyguanosine + Orthophosphate (R01968, EC 3.1.3.5, 3.1.3.89). Catalysed by 5'/3'-nucleotidase: surE; 5'-nucleotidase: Atu1052; 5'-nucleotidase / UDP-sugar diphosphatase: Atu3770.
Deoxyguanosine <=> Guanine. Deoxyguanosine + Orthophosphate <=> Guanine + 2-Deoxy-D-ribose 1-phosphate (R01969, EC 2.4.2.1). Catalysed by purine-nucleoside phosphorylase: deoD.
Guanine => GMP. GMP + Diphosphate <=> Guanine + 5-Phospho-alpha-D-ribose 1-diphosphate (R01229, EC 2.4.2.22, 2.4.2.8). Catalysed by hypoxanthine phosphoribosyltransferase: hpt; xanthine phosphoribosyltransferase: gpt (Atu1731).
dGMP <=> dGDP. ATP + dGMP <=> ADP + dGDP (R02090, EC 2.7.4.8). Catalysed by guanylate kinase: gmk.
Uracil => UMP. UMP + Diphosphate <=> Uracil + 5-Phospho-alpha-D-ribose 1-diphosphate (R00966, EC 2.4.2.9). Catalysed by uracil phosphoribosyltransferase: upp (Atu0135).
UMP => Uridine. UMP + H2O <=> Uridine + Orthophosphate (R00963, EC 3.1.3.5). Catalysed by 5'/3'-nucleotidase: surE; 5'-nucleotidase / UDP-sugar diphosphatase: Atu3770.
CMP => Cytidine. CMP + H2O <=> Cytidine + Orthophosphate (R00511, EC 3.1.3.5). Catalysed by 5'/3'-nucleotidase: surE; 5'-nucleotidase / UDP-sugar diphosphatase: Atu3770.
CMP <=> CDP. ATP + CMP <=> ADP + CDP (R00512, EC 2.7.4.25). Catalysed by CMP/dCMP kinase: cmk (Atu4103).
Cytidine => Uridine. Cytidine + H2O <=> Uridine + Ammonia (R01878, EC 3.5.4.5). Catalysed by cytidine deaminase: cdd (Atu0130).
dUMP => dUDP. ATP + dUMP <=> ADP + dUDP (R02098, EC 2.7.4.9). Catalysed by dTMP kinase: tmk.
dUMP => Deoxyuridine. dUMP + H2O <=> Deoxyuridine + Orthophosphate (R02102, EC 3.1.3.5, 3.1.3.89). Catalysed by 5'/3'-nucleotidase: surE; 5'-nucleotidase: Atu1052; 5'-nucleotidase / UDP-sugar diphosphatase: Atu3770.
Deoxyuridine => dUMP. ATP + Deoxyuridine <=> ADP + dUMP (R02099, EC 2.7.1.21). Catalysed by thymidine kinase: tdk (Atu2282).
dCMP => Deoxycytidine. dCMP + H2O <=> Deoxycytidine + Orthophosphate (R01664, EC 3.1.3.5, 3.1.3.89). Catalysed by 5'/3'-nucleotidase: surE; 5'-nucleotidase: Atu1052; 5'-nucleotidase / UDP-sugar diphosphatase: Atu3770.
dCMP <=> dCDP. ATP + dCMP <=> ADP + dCDP (R01665, EC 2.7.4.25). Catalysed by CMP/dCMP kinase: cmk.
Deoxycytidine => Deoxyuridine. Deoxycytidine + H2O <=> Deoxyuridine + Ammonia (R02485, EC 3.5.4.5). Catalysed by cytidine deaminase: cdd.
dCTP => dUTP. dCTP + H2O <=> dUTP + Ammonia (R02325, EC 3.5.4.13). Catalysed by dCTP deaminase: dcd (Atu0434).
dTMP => Thymidine. dTMP + H2O <=> Thymidine + Orthophosphate (R01569, EC 3.1.3.5, 3.1.3.89). Catalysed by 5'/3'-nucleotidase: surE; 5'-nucleotidase: Atu1052; 5'-nucleotidase / UDP-sugar diphosphatase: Atu3770.
Thymidine => dTMP. ATP + Thymidine <=> ADP + dTMP (R01567, EC 2.7.1.21). Catalysed by thymidine kinase: tdk.
Thymidine <=> Thymine. Thymidine + Orthophosphate <=> Thymine + 2-Deoxy-D-ribose 1-phosphate (R01570, EC 2.4.2.4). Catalysed by thymidine phosphorylase: deoA (Atu0133).
dTTP => dTMP. dTTP + H2O <=> dTMP + Diphosphate (R11323, EC 3.6.1.9, 3.6.1.-). Catalysed by nucleoside triphosphate diphosphatase: mazG (Atu1452); nucleoside triphosphate pyrophosphatase: maf (Atu0002), maf-2 (Atu0533).
Adenosine <=> Adenine. Adenosine + Orthophosphate <=> Adenine + alpha-D-Ribose 1-phosphate (R01561, EC 2.4.2.1). Catalysed by purine-nucleoside phosphorylase: deoD; purine-nucleoside/S-methyl-5'-thioadenosine phosphorylase / adenosine deaminase: Atu2215.
Xanthine => Xanthosine 5'-phosphate. Xanthosine 5'-phosphate + Diphosphate <=> Xanthine + 5-Phospho-alpha-D-ribose 1-diphosphate (R02142, EC 2.4.2.22, 2.4.2.8). Catalysed by hypoxanthine phosphoribosyltransferase: hpt; xanthine phosphoribosyltransferase: gpt.
Xanthosine 5'-phosphate => Xanthosine. Xanthosine 5'-phosphate + H2O <=> Xanthosine + Orthophosphate (R02719, EC 3.1.3.5). Catalysed by 5'/3'-nucleotidase: surE; 5'-nucleotidase / UDP-sugar diphosphatase: Atu3770.
Xanthosine <=> Xanthine. Xanthosine + Orthophosphate <=> Xanthine + alpha-D-Ribose 1-phosphate (R02297, EC 2.4.2.1). Catalysed by purine-nucleoside phosphorylase: deoD.
ATP => AMP. ATP + H2O <=> AMP + Diphosphate (R00087, EC 3.6.1.9). Catalysed by nucleoside triphosphate diphosphatase: mazG.
GTP => GMP. GTP + H2O <=> GMP + Diphosphate (R00426, EC 3.6.1.9). Catalysed by nucleoside triphosphate diphosphatase: mazG.
UTP => UMP. UTP + H2O <=> UMP + Diphosphate (R00662, EC 3.6.1.9, 3.6.1.-). Catalysed by nucleoside triphosphate diphosphatase: mazG; nucleoside triphosphate pyrophosphatase: maf, maf-2.
CTP => CMP. CTP + H2O <=> CMP + Diphosphate (R00515, EC 3.6.1.9, 3.6.1.-). Catalysed by nucleoside triphosphate diphosphatase: mazG; nucleoside triphosphate pyrophosphatase: maf, maf-2.
XTP => Xanthosine 5'-phosphate. XTP + H2O <=> Xanthosine 5'-phosphate + Diphosphate (R02720, EC 3.6.1.66). Catalysed by XTP/dITP diphosphohydrolase: ham1 (Atu0326).
dIDP <=> dITP. ATP + dIDP <=> ADP + dITP (R03530, EC 2.7.4.6). Catalysed by nucleoside-diphosphate kinase: ndk.
dITP => 2'-Deoxyinosine 5'-phosphate. dITP + H2O <=> 2'-Deoxyinosine 5'-phosphate + Diphosphate (R03531, EC 3.6.1.66). Catalysed by XTP/dITP diphosphohydrolase: ham1.
2'-Deoxyinosine 5'-phosphate => Deoxyinosine. 2'-Deoxyinosine 5'-phosphate + H2O <=> Deoxyinosine + Orthophosphate (R12958, EC 3.1.3.5, 3.1.3.89). Catalysed by 5'/3'-nucleotidase: surE; 5'-nucleotidase: Atu1052; 5'-nucleotidase / UDP-sugar diphosphatase: Atu3770.
Deoxyinosine <=> Hypoxanthine. Deoxyinosine + Orthophosphate <=> Hypoxanthine + 2-Deoxy-D-ribose 1-phosphate (R02748, EC 2.4.2.1). Catalysed by purine-nucleoside phosphorylase: deoD.
IDP <=> ITP. ATP + IDP <=> ADP + ITP (R00722, EC 2.7.4.6). Catalysed by nucleoside-diphosphate kinase: ndk.
dAMP <=> dADP. ATP + dAMP <=> ADP + dADP (R01547, EC 2.7.4.3). Catalysed by adenylate kinase: adk.
dAMP => Deoxyadenosine. dAMP + H2O <=> Deoxyadenosine + Orthophosphate (R02088, EC 3.1.3.5, 3.1.3.89). Catalysed by 5'/3'-nucleotidase: surE; 5'-nucleotidase: Atu1052; 5'-nucleotidase / UDP-sugar diphosphatase: Atu3770.
Deoxyadenosine => Deoxyinosine. Deoxyadenosine + H2O <=> Deoxyinosine + Ammonia (R02556, EC 3.5.4.4). Catalysed by adenosine deaminase: add.
Deoxyadenosine <=> Adenine. Deoxyadenosine + Orthophosphate <=> Adenine + 2-Deoxy-D-ribose 1-phosphate (R02557, EC 2.4.2.1). Catalysed by purine-nucleoside phosphorylase: deoD.

The pathway described above: Nucleotide metabolism - Agrobacterium fabrum
KEGG pathway atu01232
Class: Pathway map

Modules complete in this genome
Adenine ribonucleotide biosynthesis, IMP => ADP,ATP (M00049)
Guanine ribonucleotide biosynthesis, IMP => GDP,GTP (M00050)
Pyrimidine ribonucleotide biosynthesis, UMP => UDP/UTP,CDP/CTP (M00052)
Deoxyribonucleotide biosynthesis, ADP/GDP/CDP/UDP => dATP/dGTP/dCTP/dUTP (M00053)
Pyrimidine deoxyribonucleotide biosynthesis, UDP => dTTP (M00938)
Guanine ribonucleotide degradation, GMP => Urate (M00959)
Adenine ribonucleotide degradation, AMP => Urate (M00958)
